AGORA2 Shigella sonnei 53G: Phenylalanine metabolism
Organism: Shigella sonnei 53G
21 reactions and 23 genes.

reaction | equation | compartment | EC | gene rule | PMID
3-hydroxycinnamate hydroxylase | 3-hydroxycinnamic acid + H+ + NADH + O2 → 2,3-dihydroxicinnamic acid + H2O + NAD+ | cytosol | 1.14.13.- | Shigella_sonnei_53G__.RAST.CDS.346 | -
3-(3-hydroxy-phenyl)propionate hydroxylase | 3-(3-hydroxy-phenyl)propionate + H+ + NADH + O2 → 3-(2,3-Dihydroxyphenyl)propanoate + H2O + NAD+ | cytosol | 1.14.13.- | Shigella_sonnei_53G__.RAST.CDS.346 | -
Cinnamate dioxygenase | trans-Cinnamate + H+ + NADH + O2 → cis-3-(3-carboxyethenyl)-3,5-cyclohexadiene-1,2-diol + NAD+ | cytosol | 1.14.12.19, 1.14.12.- | Shigella_sonnei_53G__.RAST.CDS.3004 or Shigella_sonnei_53G__.RAST.CDS.3005 | -
2,3-dihydroxycinnamate dehydrogenase | cis-3-(3-carboxyethenyl)-3,5-cyclohexadiene-1,2-diol + NAD+ → 2,3-dihydroxicinnamic acid + H+ + NADH | cytosol | 1.3.1.87 | Shigella_sonnei_53G__.RAST.CDS.3007 | -
3-deoxy-D-arabino-heptulosonate 7-phosphate synthetase | D-Erythrose 4-phosphate + H2O + Phosphoenolpyruvate → 2-Dehydro-3-deoxy-D-arabino-heptonate 7-phosphate + phosphate | cytosol | 4.1.2.15 | unknown gene and (Shigella_sonnei_53G__.RAST.CDS.3225 or Shigella_sonnei_53G__.RAST.CDS.732 or Shigella_sonnei_53G__.RAST.CDS.1660) and unknown gene | -
3-dehydroquinate synthase | 2-Dehydro-3-deoxy-D-arabino-heptonate 7-phosphate → 3-Dehydroquinate + phosphate | cytosol | 4.2.3.4 | Shigella_sonnei_53G__.RAST.CDS.4020 | -
3-dehydroquinate dehydratase, irreversible | 3-Dehydroquinate → 3-Dehydroshikimate + H2O | cytosol | 4.2.1.10 | Shigella_sonnei_53G__.RAST.CDS.1675 | -
shikimate dehydrogenase | 3-Dehydroshikimate + H+ + NADPH ⇌ NADP+ + Shikimate | cytosol | 1.1.1.25 | Shigella_sonnei_53G__.RAST.CDS.3922 or Shigella_sonnei_53G__.RAST.CDS.1676 | -
shikimate kinase | ATP + Shikimate → ADP + H+ + Shikimate 5-phosphate | cytosol | 2.7.1.71 | Shigella_sonnei_53G__.RAST.CDS.4021 or Shigella_sonnei_53G__.RAST.CDS.384 | -
3-phosphoshikimate 1-carboxyvinyltransferase | Phosphoenolpyruvate + Shikimate 5-phosphate ⇌ 5-O-(1-Carboxyvinyl)-3-phosphoshikimate + phosphate | cytosol | 2.5.1.19 | Shigella_sonnei_53G__.RAST.CDS.957 | -
chorismate synthase | 5-O-(1-Carboxyvinyl)-3-phosphoshikimate → chorismate + phosphate | cytosol | 4.2.3.5 | Shigella_sonnei_53G__.RAST.CDS.2741 | -
2-hydroxy-6-ketonona-2,4-dienedioic acid hydrolase | H2O + 2-Hydroxy-6-oxonona-2,4-diene-1,9-dioate → H+ + 2-Oxopent-4-enoate + Succinate | cytosol | 3.7.1.- | Shigella_sonnei_53G__.RAST.CDS.348 | -
2-oxopent-4-enoate hydratase | H2O + 2-Oxopent-4-enoate → 4-Hydroxy-2-oxopentanoate | cytosol | 4.2.1.80 | Shigella_sonnei_53G__.RAST.CDS.349 | -
4-hydroxy-2-oxopentanoate aldolase | 4-Hydroxy-2-oxopentanoate → Acetaldehyde + Pyruvate | cytosol | 4.1.3.39 | Shigella_sonnei_53G__.RAST.CDS.351 | -
2-hydroxy-6-ketononotrienedioate hydrolase | H2O + 2-hydroxy-6-ketononatrienedioate → Fumarate + H+ + 2-Oxopent-4-enoate | cytosol | 3.7.1.14 | Shigella_sonnei_53G__.RAST.CDS.348 | -
L-arogenate:2-oxoglutarate aminotransferase | L-Arogenate + Oxaloacetate ⇌ L-aspartate + Prephenate | cytosol | 2.6.1.57 | Shigella_sonnei_53G__.RAST.CDS.4843 | -
prephenate dehydratase | H+ + Prephenate → CO2 + H2O + keto-phenylpyruvate | cytosol | 4.2.1.51 | Shigella_sonnei_53G__.RAST.CDS.3227 | -
Phenylalanine Transaminase | 2-Oxoglutarate + L-phenylalanine ⇌ L-glutamate + keto-phenylpyruvate | cytosol | 2.6.1.1, 2.6.1.42, 2.6.1.5, 2.6.1.57, 2.6.1.58, 2.6.1.9 | Shigella_sonnei_53G__.RAST.CDS.4843 or (unknown gene and Shigella_sonnei_53G__.RAST.CDS.2422) | -
Melilotate 3-monooxygenase | H+ + Melilotate + NADH + O2 → 3-(2,3-Dihydroxyphenyl)propanoate + H2O + NAD+ | cytosol | 1.14.13.4 | Shigella_sonnei_53G__.RAST.CDS.346 | -
Phenylpropanoate Dioxygenase | H+ + NADH + O2 + Phenylpropanoate → cis-3-(3-carboxyethyl)-3,5-cyclohexadiene-1,2-diol + NAD+ | cytosol | 1.14.12.19 | Shigella_sonnei_53G__.RAST.CDS.3004 or Shigella_sonnei_53G__.RAST.CDS.3005 or (Shigella_sonnei_53G__.RAST.CDS.3008 and Shigella_sonnei_53G__.RAST.CDS.3006) | -
2,3-dihydroxyphenylpropionate dehydrogenase | cis-3-(3-carboxyethyl)-3,5-cyclohexadiene-1,2-diol + NAD+ → 3-(2,3-Dihydroxyphenyl)propanoate + H+ + NADH | cytosol | 1.3.1.87 | Shigella_sonnei_53G__.RAST.CDS.3007 | -

Genes: Shigella_sonnei_53G__.RAST.CDS.346, Shigella_sonnei_53G__.RAST.CDS.2741, Shigella_sonnei_53G__.RAST.CDS.3004, Shigella_sonnei_53G__.RAST.CDS.3005, Shigella_sonnei_53G__.RAST.CDS.3225, Shigella_sonnei_53G__.RAST.CDS.732, Shigella_sonnei_53G__.RAST.CDS.1660, Shigella_sonnei_53G__.RAST.CDS.3007, Shigella_sonnei_53G__.RAST.CDS.4020, Shigella_sonnei_53G__.RAST.CDS.1675, Shigella_sonnei_53G__.RAST.CDS.348, Shigella_sonnei_53G__.RAST.CDS.351, Shigella_sonnei_53G__.RAST.CDS.4843, Shigella_sonnei_53G__.RAST.CDS.349, Shigella_sonnei_53G__.RAST.CDS.2422, Shigella_sonnei_53G__.RAST.CDS.3227, Shigella_sonnei_53G__.RAST.CDS.3008, Shigella_sonnei_53G__.RAST.CDS.3006, Shigella_sonnei_53G__.RAST.CDS.957, Shigella_sonnei_53G__.RAST.CDS.3922, Shigella_sonnei_53G__.RAST.CDS.1676, Shigella_sonnei_53G__.RAST.CDS.4021, Shigella_sonnei_53G__.RAST.CDS.384